One subsystem of AGORA2 Escherichia coli P0298942 6, a genome-scale metabolic model of Escherichia coli P0298942 6, version 2.01: 12 reactions and 7 genes.

reaction | equation | compartment | EC | gene rule | PMID
Cytosine Deaminase | cytosine + H2O + H+ => Ammonium + uracil | cytosol | 3.5.4.1 | ECP02989426_RS03355 | -
Pyrimidine-Nucleoside Phosphorylase (Uracil) | phosphate + Uridine <=> alpha-D-Ribose 1-phosphate + uracil | cytosol | 2.4.2.2, 2.4.2.3 | ECP02989426_RS22595 | -
DUTP Diphosphatase | dUTP + H2O => dUMP + H+ + Diphosphate | cytosol | 3.6.1.-, 3.6.1.23, 3.6.1.9 | ECP02989426_RS21545 | -
5-Nucleotidase (dUMP) | dUMP + H2O => Deoxyuridine + phosphate | cytosol | 3.1.3.5, 3.1.3.89 | ECP02989426_RS04135 or ECP02989426_RS16330 | -
5-Methylcytosine aminohydrolase | 5-Methylcytosine + H2O + H+ => Ammonium + Thymine | cytosol | 3.5.4.1 | ECP02989426_RS03355 | -
Thymidine Phosphorylase | phosphate + Thymidine <=> 2-Deoxy-D-ribose 1-phosphate + Thymine | cytosol | 2.4.2.2, 2.4.2.4 | ECP02989426_RS25970 | -
5-Nucleotidase (UMP) | H2O + UMP => phosphate + Uridine | cytosol | 3.1.3.5 | ECP02989426_RS04135 | -
5-Nucleotidase (dCMP) | dCMP + H2O => Deoxycytidine + phosphate | cytosol | 3.1.3.5, 3.1.3.89 | ECP02989426_RS04135 | -
Deoxycytidine Deaminase | Deoxycytidine + H2O + H+ => Deoxyuridine + Ammonium | cytosol | 3.5.4.5 | ECP02989426_RS13365 | -
5-Nucleotidase (CMP) | CMP + H2O => Cytidine + phosphate | cytosol | 3.1.3.5, 3.1.3.91 | ECP02989426_RS04135 | -
Cytidine Deaminase | Cytidine + H2O + H+ => Ammonium + Uridine | cytosol | 3.5.4.5 | ECP02989426_RS13365 | -
5-Nucleotidase (dTMP) | dTMP + H2O => phosphate + Thymidine | cytosol | 3.1.3.35, 3.1.3.5, 3.1.3.89 | ECP02989426_RS04135 | -

Subsystem: Pyrimidine catabolism